Tryptophan metabolism in Streptococcus thermophilus MN ZLW 002
Subsystem of AGORA2 Streptococcus thermophilus MN ZLW 002, a genome-scale metabolic model of Streptococcus thermophilus MN ZLW 002, version 2.01. It holds 14 reactions and 15 genes.

1. 5-Hydroxy-L-Tryptophan Decarboxy-Lyase (5HLTDL), EC 4.1.1.28
   5-hydroxy-L-tryptophan + H+ => CO2 + Serotonin  (cytosol)
   Genes: WP_014727411.1 or Y1U_RS03595

2. 5-Hydroxykynurenamine Decarboxy-Lyase (5HXKYNDCL), EC 4.1.1.28
   5-hydroxykynurenine + H+ => 5-Hydroxykynurenamine + CO2  (cytosol)
   Genes: Y1U_RS03595 or WP_014727411.1

3. Acetyl Coenzyme A C-Acetyltransferase (ACACT1r), EC 2.3.1.9
   2 Acetyl-CoA <=> Acetoacetyl-CoA + CoA  (cytosol)

4. anthranilate synthase (ANS), EC 4.1.3.27
   chorismate + L-glutamine => anthranilate + L-glutamate + H+ + Pyruvate  (cytosol)
   Genes: 1187956.3.1569_2.peg or 1187956.3.1570_1.peg

5. anthranilate phosphoribosyltransferase (ANPRT), EC 2.4.2.18
   anthranilate + 5-Phospho-alpha-D-ribose 1-diphosphate => Diphosphate + N-(5-Phospho-D-ribosyl)anthranilate  (cytosol)
   Genes: 1187956.3.1568_5.peg

6. phosphoribosylanthranilate isomerase (PRAI), EC 5.3.1.24
   N-(5-Phospho-D-ribosyl)anthranilate <=> 1-(2-Carboxyphenylamino)-1-deoxy-D-ribulose 5-phosphate  (cytosol)
   Genes: 1187956.3.1566_6.peg

7. indole-3-glycerol-phosphate synthase (IGPS), EC 4.1.1.48
   1-(2-Carboxyphenylamino)-1-deoxy-D-ribulose 5-phosphate + H+ => C-(3-Indolyl)-glycerol 3-phosphate + CO2 + H2O  (cytosol)
   Genes: 1187956.3.1567_9.peg

8. tryptophan synthase (indoleglycerol phosphate) (TRPS1), EC 4.2.1.20
   C-(3-Indolyl)-glycerol 3-phosphate + L-serine => Glyceraldehyde 3-phosphate + H2O + L-tryptophan  (cytosol)
   Genes: 1187956.3.1564_10.peg or 1187956.3.1565_11.peg

9. (1S,2R)-1-C-(indol-3-yl)glycerol 3-phosphate (TRPS3r), EC 4.2.1.20
   C-(3-Indolyl)-glycerol 3-phosphate <=> Glyceraldehyde 3-phosphate + Indole  (cytosol)
   Genes: Y1U_RS07540 and Y1U_RS07535

10. tryptophan synthase (indole) (TRPS2), EC 4.2.1.122, 4.2.1.20
   Indole + L-serine => H2O + L-tryptophan  (cytosol)
   Genes: Y1U_RS07535 and Y1U_RS07540

11. L-Tryptophan Decarboxy-Lyase (LTDCL), EC 4.1.1.28
   H+ + L-tryptophan => CO2 + Tryptamine  (cytosol)
   Genes: Y1U_RS03595 or WP_014727411.1

12. anthranilate synthase 2 (ANS2), EC 4.1.3.27
   chorismate + Ammonium => anthranilate + H2O + H+ + Pyruvate  (cytosol)
   Genes: Y1U_RS07560 and Y1U_RS07565

13. 5-(2-Formylethyl)-4,6-dihydroxypicolinate: NADP+ Oxidoreductase (FEDHPNTOR)
   5-(beta-Formylethyl)-4,6-dihydroxypicolinate + H2O + NADP+ <=> 5-(beta-Carboxyethyl)-4,6-dihydroxypicolinate + 2 H+ + NADPH  (cytosol)
   Genes: WP_014608459.1 or Y1U_RS06225

14. 5-(2-Formylethyl)-4,6-dihydroxypicolinate: NAD+ Oxidoreductase (FEDHPOR)
   5-(beta-Formylethyl)-4,6-dihydroxypicolinate + H2O + NAD+ <=> 5-(beta-Carboxyethyl)-4,6-dihydroxypicolinate + 2 H+ + NADH  (cytosol)
   Genes: Y1U_RS06225 or WP_014608459.1